Biosynthesis of secondary metabolites in an organism or community that the file does not name (part 2 of 4)
Subsystem of workspaceFinalTests12thSep (franciscozorrilla/Chalmers-iGEM2018), a genome-scale metabolic model of an organism or community that the file does not name. It holds 503 reactions and 325 genes.

132. phosphoribosylaminoimidazole-carboxylase, EC 4.1.1.21
   5'-phosphoribosyl-5-aminoimidazole + ATP + CO2 + H2O => ADP + H+ + phosphate + phosphoribosyl-carboxy-aminoimidazole  (system)
   Genes: KQC41028.1
   Note: Reaction included by getModelFromHomology

133. phosphoribosyl amino imidazolesuccinocarbozamide synthetase, EC 6.3.2.6
   ATP + L-aspartate + phosphoribosyl-carboxy-aminoimidazole => 5'-phosphoribosyl-4-(N-succinocarboxamide)-5-aminoimidazole + ADP + H+ + phosphate  (system)
   Genes: KQC45764.1
   Note: Reaction included by getModelFromHomology

134. adenylosuccinate lyase (AICAR), EC 4.3.2.2
   5'-phosphoribosyl-4-(N-succinocarboxamide)-5-aminoimidazole => AICAR + fumarate  (system)
   Genes: KQC42436.1
   Note: Reaction included by getModelFromHomology

135. phosphoribosylaminoimidazolecarboxamide formyltransferase, EC 2.1.2.3, 3.5.4.10
   10-formyl-THF + AICAR <=> phosphoribosyl-formamido-carboxamide + THF  (system)
   Genes: KQC41874.1 or KQC42155.1
   Note: Reaction included by getModelFromHomology

136. inosine monophosphate cyclohydrolase, EC 2.1.2.3, 3.5.4.10
   phosphoribosyl-formamido-carboxamide <=> H2O + IMP  (system)
   Genes: KQC41874.1 or KQC42155.1
   Note: Reaction included by getModelFromHomology

137. IMP dehydrogenase, EC 1.1.1.205
   H2O + IMP + NAD => H+ + NADH + xanthosine-5-phosphate  (system)
   Genes: KQC41719.1 or KQC42500.1 or KQC43363.1 or KQC43364.1 or KQC44208.1 or KQC45779.1 or KQC45813.1
   Note: Reaction included by getModelFromHomology

138. succinate dehydrogenase (ubiquinone-6), EC 1.3.5.1
   succinate + ubiquinone-6 <=> fumarate + ubiquinol-6  (system)
   Genes: (KQC42755.1 and KQC42093.1) or (KQC42755.1 and KQC42761.1) or (KQC43008.1 and KQC41872.1) or (KQC43008.1 and KQC42093.1) or (KQC44799.1 and KQC41872.1) or (KQC44799.1 and KQC42761.1) or KQC40877.1 or KQC42274.1
   Note: Reaction included by getModelFromHomology

139. phenylalanine transaminase, EC 2.6.1.39, 2.6.1.57
   2-oxoglutarate + L-phenylalanine <=> keto-phenylpyruvate + L-glutamate  (system)
   Genes: KQC44052.1
   Note: Reaction included by getModelFromHomology

140. phenylalanine transaminase, EC 2.6.1.57, 2.6.1.7
   L-phenylalanine + pyruvate <=> keto-phenylpyruvate + L-alanine  (system)
   Genes: KQC43439.1
   Note: Reaction included by getModelFromHomology

141. tryptophan transaminase, EC 2.6.1.57, 2.6.1.7
   keto-phenylpyruvate + L-tryptophan => indole-3-pyruvate + L-phenylalanine  (system)
   Genes: KQC43439.1
   Note: Reaction included by getModelFromHomology

142. indole-3-pyruvate decarboxylase, EC 4.1.1.-, 4.1.1.1, 4.1.1.43, 4.1.1.74
   H+ + indole-3-pyruvate => CO2 + indol-3-ylacetaldehyde  (system)
   Genes: KQC42168.1 or KQC42254.1 or KQC43802.1 or KQC45031.1
   Note: Reaction included by getModelFromHomology

143. aldehyde dehydrogenase (indole-3-acetaldehyde, NAD), EC 1.2.1.5
   H2O + indol-3-ylacetaldehyde + NAD => 2 H+ + indole-3-acetate + NADH  (system)
   Genes: KQC40567.1 or KQC40810.1 or KQC41919.1 or KQC41920.1 or KQC44387.1
   Note: Reaction included by getModelFromHomology

144. aldehyde dehydrogenase (tryptophol, NAD), EC 1.1.1.-, 1.1.1.1, 1.1.1.284
   H+ + indol-3-ylacetaldehyde + NADH => NAD + tryptophol  (system)
   Genes: KQC41216.1 or KQC41839.1 or KQC42048.1 or KQC44098.1 or KQC45115.1 or KQC45551.1
   Note: Reaction included by getModelFromHomology

145. alanine glyoxylate aminotransferase, EC 2.6.1.44
   glyoxylate + L-alanine => L-glycine + pyruvate  (system)
   Genes: KQC44185.1
   Note: Reaction included by getModelFromHomology

146. 2-aceto-2-hydroxybutanoate synthase, EC 2.2.1.6
   2-oxobutanoate + H+ + pyruvate => (S)-2-acetyl-2-hydroxybutanoate + CO2  (system)
   Genes: KQC41862.1 or (KQC45275.1 and KQC41862.1)
   Note: Reaction included by getModelFromHomology

147. ketol-acid reductoisomerase (2-aceto-2-hydroxybutanoate), EC 1.1.1.86
   (S)-2-acetyl-2-hydroxybutanoate + H+ + NADPH => (2R,3R)-2,3-dihydroxy-3-methylpentanoate + NADP(+)  (system)
   Genes: KQC42433.1
   Note: Reaction included by getModelFromHomology

148. dihydroxy-acid dehydratase (2,3-dihydroxy-3-methylpentanoate), EC 4.2.1.9
   (2R,3R)-2,3-dihydroxy-3-methylpentanoate => (S)-3-methyl-2-oxopentanoate + H2O  (system)
   Genes: KQC42958.1
   Note: Reaction included by getModelFromHomology

149. acetolactate synthase, EC 2.2.1.6
   H+ + 2 pyruvate => 2-acetyllactic acid + CO2  (system)
   Genes: KQC41862.1 or (KQC45275.1 and KQC41862.1)
   Note: Reaction included by getModelFromHomology

150. acetohydroxy acid isomeroreductase, EC 1.1.1.86
   2-acetyllactic acid + H+ + NADPH => (R)-2,3-dihydroxy-3-methylbutanoate + NADP(+)  (system)
   Genes: KQC42433.1
   Note: Reaction included by getModelFromHomology

151. dihydroxy-acid dehydratase (2,3-dihydroxy-3-methylbutanoate), EC 4.2.1.9
   (R)-2,3-dihydroxy-3-methylbutanoate => 3-methyl-2-oxobutanoate + H2O  (system)
   Genes: KQC42958.1
   Note: Reaction included by getModelFromHomology

152. 3-methyl-2-oxobutanoate decarboxylase, EC 4.1.1.-, 4.1.1.1, 4.1.1.43, 4.1.1.74
   3-methyl-2-oxobutanoate + H+ => CO2 + isobutyraldehyde  (system)
   Genes: KQC42168.1 or KQC42254.1 or KQC43802.1 or KQC45031.1
   Note: Reaction included by getModelFromHomology

153. aldehyde dehydrogenase (isobutyl alcohol, NAD), EC 1.1.1.-, 1.1.1.1, 1.1.1.284
   H+ + isobutyraldehyde + NADH => isobutanol + NAD  (system)
   Genes: KQC41216.1 or KQC41839.1 or KQC42048.1 or KQC44098.1 or KQC45115.1 or KQC45551.1
   Note: Reaction included by getModelFromHomology

154. aldehyde dehydrogenase (isobutyl alcohol, NADP), EC 1.1.1.2
   H+ + isobutyraldehyde + NADPH => isobutanol + NADP(+)  (system)
   Genes: KQC42065.1 or KQC45188.1
   Note: Reaction included by getModelFromHomology

155. valine transaminase, EC 2.6.1.42
   2-oxoglutarate + L-valine <=> 3-methyl-2-oxobutanoate + L-glutamate  (system)
   Genes: KQC42840.1 or KQC43370.1
   Note: Reaction included by getModelFromHomology

156. saccharopine dehydrogenase (NADP, L-glutamate forming), EC 1.5.1.10
   H+ + L-allysine + L-glutamate + NADPH => H2O + L-saccharopine + NADP(+)  (system)
   Genes: KQC41304.1
   Note: Reaction included by getModelFromHomology

157. saccharopine dehydrogenase (NAD, L-lysine forming), EC 1.5.1.7
   H2O + L-saccharopine + NAD => 2-oxoglutarate + H+ + L-lysine + NADH  (system)
   Genes: KQC43177.1
   Note: Reaction included by getModelFromHomology

158. tryptophan transaminase, EC 2.6.1.39, 2.6.1.57
   2-oxoglutarate + L-tryptophan => indole-3-pyruvate + L-glutamate  (system)
   Genes: KQC44052.1
   Note: Reaction included by getModelFromHomology

159. tyrosine transaminase, EC 2.6.1.1
   3-(4-hydroxyphenyl)pyruvate + L-glutamate => 2-oxoglutarate + L-tyrosine  (system)
   Genes: KQC42154.1 or KQC42727.1
   Note: Reaction included by getModelFromHomology

160. tyrosine transaminase, EC 2.6.1.57, 2.6.1.7
   3-(4-hydroxyphenyl)pyruvate + L-alanine <=> L-tyrosine + pyruvate  (system)
   Genes: KQC43439.1
   Note: Reaction included by getModelFromHomology

161. pyruvate decarboxylase, EC 4.1.1.-, 4.1.1.1, 4.1.1.43, 4.1.1.74
   H+ + pyruvate => acetaldehyde + CO2  (system)
   Genes: KQC42168.1 or KQC42254.1 or KQC43802.1 or KQC45031.1
   Note: Reaction included by getModelFromHomology

162. acetaldehyde condensation, EC 4.1.1.-, 4.1.1.1, 4.1.1.43, 4.1.1.74
   2 acetaldehyde => (R)-acetoin  (system)
   Genes: KQC42168.1 or KQC42254.1 or KQC43802.1 or KQC45031.1
   Note: Reaction included by getModelFromHomology

163. mitochondrial alcohol dehydrogenase, EC 1.1.1.1
   acetaldehyde + H+ + NADH => ethanol + NAD  (system)
   Genes: KQC41216.1 or KQC41839.1 or KQC42048.1 or KQC44098.1 or KQC45551.1
   Note: Reaction included by getModelFromHomology

164. alcohol dehydrogenase (ethanol to acetaldehyde), EC 1.1.1.1
   ethanol + NAD => acetaldehyde + H+ + NADH  (system)
   Genes: KQC41216.1 or KQC41839.1 or KQC42048.1 or KQC45551.1
   Note: Reaction included by getModelFromHomology

165. aldehyde dehydrogenase (acetylaldehyde, NAD), EC 1.2.1.5
   acetaldehyde + H2O + NAD => acetate + 2 H+ + NADH  (system)
   Genes: KQC40567.1 or KQC40810.1 or KQC41919.1 or KQC41920.1 or KQC44387.1
   Note: Reaction included by getModelFromHomology

166. pyruvate decarboxylase (acetoin-forming), EC 4.1.1.-, 4.1.1.1, 4.1.1.43, 4.1.1.74
   acetaldehyde + H+ + pyruvate => (R)-acetoin + CO2  (system)
   Genes: KQC42168.1 or KQC42254.1 or KQC43802.1 or KQC45031.1
   Note: Reaction included by getModelFromHomology

167. acetaldehyde dehydrogenase, EC 1.2.1.3
   acetaldehyde + H2O + NAD => acetate + H+ + NADH  (system)
   Genes: KQC40567.1 or KQC40810.1 or KQC41864.1 or KQC41919.1 or KQC41920.1 or KQC44387.1
   Note: Reaction included by getModelFromHomology

168. pyruvate dehydrogenase, EC 1.2.4.1, 1.8.1.4, 2.3.1.12
   CoA + NAD + pyruvate => acetyl-CoA + CO2 + NADH  (system)
   Genes: (KQC45619.1 and KQC44219.1 and KQC40606.1) or (KQC44174.1 and KQC43707.1 and KQC41416.1)
   Note: Reaction included by getModelFromHomology

169. acetyl-Coa carboxylase, EC 6.3.4.14, 6.4.1.2
   acetyl-CoA + ATP + bicarbonate => ADP + H+ + malonyl-CoA + phosphate  (system)
   Genes: (KQC45092.1 and KQC41338.1) or KQC41338.1 or KQC41957.1
   Note: Reaction included by getModelFromHomology

170. elongase I (3-oxotetradecanoyl-CoA), EC 2.3.1.199
   H+ + lauroyl-CoA + malonyl-CoA => 3-oxotetradecanoyl-CoA + CO2 + CoA  (system)
   Genes: KQC42449.1 or KQC43145.1 or KQC45241.1
   Note: Reaction included by getModelFromHomology

171. acetyl-CoA C-acyltransferase (lauroyl-CoA), EC 2.3.1.16
   3-oxotetradecanoyl-CoA + CoA => acetyl-CoA + lauroyl-CoA  (system)
   Genes: KQC43355.1
   Note: Reaction included by getModelFromHomology

172. malate synthase, EC 2.3.3.9
   acetyl-CoA + glyoxylate + H2O => (S)-malate + CoA + H+  (system)
   Genes: KQC41457.1 or KQC43180.1
   Note: Reaction included by getModelFromHomology

173. acyl-CoA oxidase (dodecanoyl-CoA), EC 1.3.3.6
   lauroyl-CoA + oxygen => hydrogen peroxide + trans-dodec-2-enoyl-CoA  (system)
   Genes: KQC44054.1
   Note: Reaction included by getModelFromHomology

174. peroxisomal acyl-CoA thioesterase, EC 3.1.2.2
   H2O + lauroyl-CoA => CoA + H+ + laurate  (system)
   Genes: KQC42956.1
   Note: Reaction included by getModelFromHomology

175. B-ketoacyl-CoA reductase ((S)-3-hydroxytetradecanoyl-CoA), EC 1.1.1.330
   3-oxotetradecanoyl-CoA + H+ + NADPH => (S)-3-hydroxytetradecanoyl-CoA + NADP(+)  (system)
   Genes: KQC45565.1
   Note: Reaction included by getModelFromHomology

176. B-hydroxyacyl-CoA dehydratase (trans-tetradec-2-enoyl-CoA), EC 4.2.1.134
   (S)-3-hydroxytetradecanoyl-CoA <=> H2O + trans-tetradec-2-enoyl-CoA  (system)
   Genes: KQC43059.1
   Note: Reaction included by getModelFromHomology

177. trans-2-enoyl-CoA reductase (n-C14:0CoA), EC 1.3.1.93
   H+ + NADPH + trans-tetradec-2-enoyl-CoA => myristoyl-CoA + NADP(+)  (system)
   Genes: KQC44979.1
   Note: Reaction included by getModelFromHomology

178. acyl-CoA oxidase (tetradecanoyl-CoA), EC 1.3.3.6
   myristoyl-CoA + oxygen => hydrogen peroxide + trans-tetradec-2-enoyl-CoA  (system)
   Genes: KQC44054.1
   Note: Reaction included by getModelFromHomology

179. peroxisomal acyl-CoA thioesterase, EC 3.1.2.2
   H2O + myristoyl-CoA => CoA + H+ + myristate  (system)
   Genes: KQC42956.1
   Note: Reaction included by getModelFromHomology

180. elongase I (3-oxopalmitoyl-CoA), EC 2.3.1.199
   H+ + malonyl-CoA + myristoyl-CoA => 3-oxopalmitoyl-CoA + CO2 + CoA  (system)
   Genes: KQC42449.1 or KQC43145.1 or KQC45241.1
   Note: Reaction included by getModelFromHomology

181. acetyl-CoA C-acyltransferase (myristoyl-CoA), EC 2.3.1.16
   3-oxopalmitoyl-CoA + CoA => acetyl-CoA + myristoyl-CoA  (system)
   Genes: KQC43355.1
   Note: Reaction included by getModelFromHomology

182. B-ketoacyl-CoA reductase ((S)-3-hydroxypalmitoyl-CoA), EC 1.1.1.330
   3-oxopalmitoyl-CoA + H+ + NADPH => (S)-3-hydroxypalmitoyl-CoA + NADP(+)  (system)
   Genes: KQC45565.1
   Note: Reaction included by getModelFromHomology

183. B-hydroxyacyl-CoA dehydratase (trans-hexadec-2-enoyl-CoA), EC 4.2.1.134
   (S)-3-hydroxypalmitoyl-CoA <=> H2O + trans-hexadec-2-enoyl-CoA  (system)
   Genes: KQC43059.1
   Note: Reaction included by getModelFromHomology

184. trans-2-enoyl-CoA reductase (n-C16:0CoA), EC 1.3.1.93
   H+ + NADPH + trans-hexadec-2-enoyl-CoA => NADP(+) + palmitoyl-CoA  (system)
   Genes: KQC44979.1
   Note: Reaction included by getModelFromHomology

185. acyl-CoA oxidase (hexadecanoyl-CoA), EC 1.3.3.6
   oxygen + palmitoyl-CoA => hexadec-2-enoyl-CoA + hydrogen peroxide  (system)
   Genes: KQC44054.1
   Note: Reaction included by getModelFromHomology

186. peroxisomal acyl-CoA thioesterase, EC 3.1.2.2
   H2O + palmitoyl-CoA => CoA + H+ + palmitate  (system)
   Genes: KQC42956.1
   Note: Reaction included by getModelFromHomology

187. elongase II (3-oxooctadecanoyl-CoA), EC 2.3.1.199
   H+ + malonyl-CoA + palmitoyl-CoA => 3-oxooctadecanoyl-CoA + CO2 + CoA  (system)
   Genes: KQC42449.1 or KQC43145.1 or KQC45241.1
   Note: Reaction included by getModelFromHomology

188. acetyl-CoA C-acyltransferase (palmitoyl-CoA), EC 2.3.1.16
   3-oxooctadecanoyl-CoA + CoA => acetyl-CoA + palmitoyl-CoA  (system)
   Genes: KQC43355.1
   Note: Reaction included by getModelFromHomology

189. glycerol-3-phosphate acyltransferase (16:0), ER membrane, EC 2.3.1.15, 2.3.1.42
   glycerol 3-phosphate + palmitoyl-CoA => CoA + 1-acyl-sn-glycerol 3-phosphate (16:0)  (system)
   Genes: KQC42568.1 or KQC45408.1 or KQC45409.1
   Note: Reaction included by getModelFromHomology

190. 1-acyl-sn-glycerol-3-phosphate acyltransferase (1-16:0, 2-16:1), ER membrane, EC 2.3.1.23, 2.3.1.51
   palmitoleoyl-CoA(4-) + 1-acyl-sn-glycerol 3-phosphate (16:0) => CoA + phosphatidate (1-16:0, 2-16:1)  (system)
   Genes: KQC40985.1
   Note: Reaction included by getModelFromHomology

191. PA phosphatase (1-16:0, 2-16:1), ER membrane, EC 3.1.3.-, 3.1.3.4, 3.1.3.81
   H2O + phosphatidate (1-16:0, 2-16:1) => phosphate + diglyceride (1-16:0, 2-16:1)  (system)
   Genes: KQC41915.1 or KQC44507.1 or KQC44708.1
   Note: Reaction included by getModelFromHomology

192. DAG kinase (1-16:0, 2-16:1), ER membrane, EC 2.7.1.174
   CTP + diglyceride (1-16:0, 2-16:1) => CDP + H+ + phosphatidate (1-16:0, 2-16:1)  (system)
   Genes: KQC40864.1
   Note: Reaction included by getModelFromHomology

193. nucleoside diphosphate kinase, EC 2.7.4.6
   ATP + CDP => ADP + CTP  (system)
   Genes: KQC42691.1
   Note: Reaction included by getModelFromHomology

194. mevalonate kinase (ctp), EC 2.7.1.36
   (R)-mevalonate + CTP => (R)-5-phosphomevalonic acid + CDP + H+  (system)
   Genes: KQC41958.1
   Note: Reaction included by getModelFromHomology

195. CDP-diacylglycerol synthase (1-16:0, 2-16:1), ER membrane, EC 2.7.7.41
   CTP + H+ + phosphatidate (1-16:0, 2-16:1) <=> diphosphate + CDP-diacylglycerol (1-16:0, 2-16:1)  (system)
   Genes: KQC45446.1
   Note: Reaction included by getModelFromHomology

196. PS synthase (1-16:0, 2-16:1), ER membrane, EC 2.7.8.8
   L-serine + CDP-diacylglycerol (1-16:0, 2-16:1) => CMP + H+ + phosphatidyl-L-serine (1-16:0, 2-16:1)  (system)
   Genes: KQC44337.1
   Note: Reaction included by getModelFromHomology

197. PS decarboxylase (1-16:0, 2-16:1), mitochondrial membrane, EC 4.1.1.65
   H+ + phosphatidyl-L-serine (1-16:0, 2-16:1) => CO2 + phosphatidylethanolamine (1-16:0, 2-16:1)  (system)
   Genes: KQC41502.1 or KQC43726.1
   Note: Reaction included by getModelFromHomology

198. PE methyltransferase (1-16:0, 2-16:1), ER membrane, EC 2.1.1.17, 2.1.1.71
   S-adenosyl-L-methionine + phosphatidylethanolamine (1-16:0, 2-16:1) => H+ + S-adenosyl-L-homocysteine + phosphatidyl-N-methylethanolamine (1-16:0, 2-16:1)  (system)
   Genes: KQC42909.1 or KQC43738.1
   Note: Reaction included by getModelFromHomology

199. phosphatidyl-N-methylethanolamine methyltransferase (1-16:0, 2-16:1), ER membrane, EC 2.1.1.17, 2.1.1.71
   S-adenosyl-L-methionine + phosphatidyl-N-methylethanolamine (1-16:0, 2-16:1) => H+ + S-adenosyl-L-homocysteine + phosphatidyl-N,N-dimethylethanolamine (1-16:0, 2-16:1)  (system)
   Genes: KQC42909.1
   Note: Reaction included by getModelFromHomology

200. phosphatidyl-N,N-dimethylethanolamine methyltransferase (1-16:0, 2-16:1), ER membrane, EC 2.1.1.17, 2.1.1.71
   S-adenosyl-L-methionine + phosphatidyl-N,N-dimethylethanolamine (1-16:0, 2-16:1) => H+ + S-adenosyl-L-homocysteine + phosphatidylcholine (1-16:0, 2-16:1)  (system)
   Genes: KQC42909.1
   Note: Reaction included by getModelFromHomology

201. PC phospholipase D (1-16:0, 2-16:1), cell envelope, EC 3.1.4.4
   H2O + phosphatidylcholine (1-16:0, 2-16:1) => choline + H+ + phosphatidate (1-16:0, 2-16:1)  (system)
   Genes: KQC42600.1
   Note: Reaction included by getModelFromHomology

202. CDP-diacylglycerol synthase (1-16:1, 2-16:1), ER membrane, EC 2.7.7.41
   CTP + H+ + phosphatidate (1-16:1, 2-16:1) <=> diphosphate + CDP-diacylglycerol (1-16:1, 2-16:1)  (system)
   Genes: KQC45446.1
   Note: Reaction included by getModelFromHomology

203. PS synthase (1-16:1, 2-16:1), ER membrane, EC 2.7.8.8
   L-serine + CDP-diacylglycerol (1-16:1, 2-16:1) => CMP + H+ + phosphatidyl-L-serine (1-16:1, 2-16:1)  (system)
   Genes: KQC44337.1
   Note: Reaction included by getModelFromHomology

204. PS decarboxylase (1-16:1, 2-16:1), mitochondrial membrane, EC 4.1.1.65
   H+ + phosphatidyl-L-serine (1-16:1, 2-16:1) => CO2 + phosphatidylethanolamine (1-16:1, 2-16:1)  (system)
   Genes: KQC41502.1 or KQC43726.1
   Note: Reaction included by getModelFromHomology

205. PE methyltransferase (1-16:1, 2-16:1), ER membrane, EC 2.1.1.17, 2.1.1.71
   S-adenosyl-L-methionine + phosphatidylethanolamine (1-16:1, 2-16:1) => H+ + S-adenosyl-L-homocysteine + phosphatidyl-N-methylethanolamine (1-16:1, 2-16:1)  (system)
   Genes: KQC42909.1 or KQC43738.1
   Note: Reaction included by getModelFromHomology

206. phosphatidyl-N-methylethanolamine methyltransferase (1-16:1, 2-16:1), ER membrane, EC 2.1.1.17, 2.1.1.71
   S-adenosyl-L-methionine + phosphatidyl-N-methylethanolamine (1-16:1, 2-16:1) => H+ + S-adenosyl-L-homocysteine + phosphatidyl-N,N-dimethylethanolamine (1-16:1, 2-16:1)  (system)
   Genes: KQC42909.1
   Note: Reaction included by getModelFromHomology

207. phosphatidyl-N,N-dimethylethanolamine methyltransferase (1-16:1, 2-16:1), ER membrane, EC 2.1.1.17, 2.1.1.71
   S-adenosyl-L-methionine + phosphatidyl-N,N-dimethylethanolamine (1-16:1, 2-16:1) => H+ + S-adenosyl-L-homocysteine + phosphatidylcholine (1-16:1, 2-16:1)  (system)
   Genes: KQC42909.1
   Note: Reaction included by getModelFromHomology

208. PC phospholipase D (1-16:1, 2-16:1), cell envelope, EC 3.1.4.4
   H2O + phosphatidylcholine (1-16:1, 2-16:1) => choline + H+ + phosphatidate (1-16:1, 2-16:1)  (system)
   Genes: KQC42600.1
   Note: Reaction included by getModelFromHomology

209. PA phosphatase (1-16:1, 2-16:1), ER membrane, EC 3.1.3.-, 3.1.3.4, 3.1.3.81
   H2O + phosphatidate (1-16:1, 2-16:1) => phosphate + diglyceride (1-16:1, 2-16:1)  (system)
   Genes: KQC41915.1 or KQC44507.1 or KQC44708.1
   Note: Reaction included by getModelFromHomology

210. DAG kinase (1-16:1, 2-16:1), ER membrane, EC 2.7.1.174
   CTP + diglyceride (1-16:1, 2-16:1) => CDP + H+ + phosphatidate (1-16:1, 2-16:1)  (system)
   Genes: KQC40864.1
   Note: Reaction included by getModelFromHomology

211. ethanolaminephosphotransferase (1-16:1, 2-16:1), ER membrane, EC 2.7.8.1, 2.7.8.2
   CDP-ethanolamine + diglyceride (1-16:1, 2-16:1) => CMP + H+ + phosphatidylethanolamine (1-16:1, 2-16:1)  (system)
   Genes: KQC41468.1 or KQC43452.1
   Note: Reaction included by getModelFromHomology

212. cholinephosphotransferase (1-16:1, 2-16:1), ER membrane, EC 2.7.8.1, 2.7.8.2
   CDP-choline + diglyceride (1-16:1, 2-16:1) => CMP + H+ + phosphatidylcholine (1-16:1, 2-16:1)  (system)
   Genes: KQC41468.1 or KQC43452.1
   Note: Reaction included by getModelFromHomology

213. CDP-diacylglycerol synthase (1-18:0, 2-16:1), ER membrane, EC 2.7.7.41
   CTP + H+ + phosphatidate (1-18:0, 2-16:1) <=> diphosphate + CDP-diacylglycerol (1-18:0, 2-16:1)  (system)
   Genes: KQC45446.1
   Note: Reaction included by getModelFromHomology

214. PS synthase (1-18:0, 2-16:1), ER membrane, EC 2.7.8.8
   L-serine + CDP-diacylglycerol (1-18:0, 2-16:1) => CMP + H+ + phosphatidyl-L-serine (1-18:0, 2-16:1)  (system)
   Genes: KQC44337.1
   Note: Reaction included by getModelFromHomology

215. PS decarboxylase (1-18:0, 2-16:1), mitochondrial membrane, EC 4.1.1.65
   H+ + phosphatidyl-L-serine (1-18:0, 2-16:1) => CO2 + phosphatidylethanolamine (1-18:0, 2-16:1)  (system)
   Genes: KQC41502.1 or KQC43726.1
   Note: Reaction included by getModelFromHomology

216. PE methyltransferase (1-18:0, 2-16:1), ER membrane, EC 2.1.1.17, 2.1.1.71
   S-adenosyl-L-methionine + phosphatidylethanolamine (1-18:0, 2-16:1) => H+ + S-adenosyl-L-homocysteine + phosphatidyl-N-methylethanolamine (1-18:0, 2-16:1)  (system)
   Genes: KQC42909.1 or KQC43738.1
   Note: Reaction included by getModelFromHomology

217. phosphatidyl-N-methylethanolamine methyltransferase (1-18:0, 2-16:1), ER membrane, EC 2.1.1.17, 2.1.1.71
   S-adenosyl-L-methionine + phosphatidyl-N-methylethanolamine (1-18:0, 2-16:1) => H+ + S-adenosyl-L-homocysteine + phosphatidyl-N,N-dimethylethanolamine (1-18:0, 2-16:1)  (system)
   Genes: KQC42909.1
   Note: Reaction included by getModelFromHomology

218. phosphatidyl-N,N-dimethylethanolamine methyltransferase (1-18:0, 2-16:1), ER membrane, EC 2.1.1.17, 2.1.1.71
   S-adenosyl-L-methionine + phosphatidyl-N,N-dimethylethanolamine (1-18:0, 2-16:1) => H+ + S-adenosyl-L-homocysteine + phosphatidylcholine (1-18:0, 2-16:1)  (system)
   Genes: KQC42909.1
   Note: Reaction included by getModelFromHomology

219. PC phospholipase D (1-18:0, 2-16:1), cell envelope, EC 3.1.4.4
   H2O + phosphatidylcholine (1-18:0, 2-16:1) => choline + H+ + phosphatidate (1-18:0, 2-16:1)  (system)
   Genes: KQC42600.1
   Note: Reaction included by getModelFromHomology

220. PA phosphatase (1-18:0, 2-16:1), ER membrane, EC 3.1.3.-, 3.1.3.4, 3.1.3.81
   H2O + phosphatidate (1-18:0, 2-16:1) => phosphate + diglyceride (1-18:0, 2-16:1)  (system)
   Genes: KQC41915.1 or KQC44507.1 or KQC44708.1
   Note: Reaction included by getModelFromHomology

221. DAG kinase (1-18:0, 2-16:1), ER membrane, EC 2.7.1.174
   CTP + diglyceride (1-18:0, 2-16:1) => CDP + H+ + phosphatidate (1-18:0, 2-16:1)  (system)
   Genes: KQC40864.1
   Note: Reaction included by getModelFromHomology

222. ethanolaminephosphotransferase (1-18:0, 2-16:1), ER membrane, EC 2.7.8.1, 2.7.8.2
   CDP-ethanolamine + diglyceride (1-18:0, 2-16:1) => CMP + H+ + phosphatidylethanolamine (1-18:0, 2-16:1)  (system)
   Genes: KQC41468.1 or KQC43452.1
   Note: Reaction included by getModelFromHomology

223. cholinephosphotransferase (1-18:0, 2-16:1), ER membrane, EC 2.7.8.1, 2.7.8.2
   CDP-choline + diglyceride (1-18:0, 2-16:1) => CMP + H+ + phosphatidylcholine (1-18:0, 2-16:1)  (system)
   Genes: KQC41468.1 or KQC43452.1
   Note: Reaction included by getModelFromHomology

224. CDP-diacylglycerol synthase (1-18:1, 2-16:1), ER membrane, EC 2.7.7.41
   CTP + H+ + phosphatidate (1-18:1, 2-16:1) <=> diphosphate + CDP-diacylglycerol (1-18:1, 2-16:1)  (system)
   Genes: KQC45446.1
   Note: Reaction included by getModelFromHomology

225. PS synthase (1-18:1, 2-16:1), ER membrane, EC 2.7.8.8
   L-serine + CDP-diacylglycerol (1-18:1, 2-16:1) => CMP + H+ + phosphatidyl-L-serine (1-18:1, 2-16:1)  (system)
   Genes: KQC44337.1
   Note: Reaction included by getModelFromHomology

226. PS decarboxylase (1-18:1, 2-16:1), mitochondrial membrane, EC 4.1.1.65
   H+ + phosphatidyl-L-serine (1-18:1, 2-16:1) => CO2 + phosphatidylethanolamine (1-18:1, 2-16:1)  (system)
   Genes: KQC41502.1 or KQC43726.1
   Note: Reaction included by getModelFromHomology

227. PE methyltransferase (1-18:1, 2-16:1), ER membrane, EC 2.1.1.17, 2.1.1.71
   S-adenosyl-L-methionine + phosphatidylethanolamine (1-18:1, 2-16:1) => H+ + S-adenosyl-L-homocysteine + phosphatidyl-N-methylethanolamine (1-18:1, 2-16:1)  (system)
   Genes: KQC42909.1 or KQC43738.1
   Note: Reaction included by getModelFromHomology

228. phosphatidyl-N-methylethanolamine methyltransferase (1-18:1, 2-16:1), ER membrane, EC 2.1.1.17, 2.1.1.71
   S-adenosyl-L-methionine + phosphatidyl-N-methylethanolamine (1-18:1, 2-16:1) => H+ + S-adenosyl-L-homocysteine + phosphatidyl-N,N-dimethylethanolamine (1-18:1, 2-16:1)  (system)
   Genes: KQC42909.1
   Note: Reaction included by getModelFromHomology

229. phosphatidyl-N,N-dimethylethanolamine methyltransferase (1-18:1, 2-16:1), ER membrane, EC 2.1.1.17, 2.1.1.71
   S-adenosyl-L-methionine + phosphatidyl-N,N-dimethylethanolamine (1-18:1, 2-16:1) => H+ + S-adenosyl-L-homocysteine + phosphatidylcholine (1-18:1, 2-16:1)  (system)
   Genes: KQC42909.1
   Note: Reaction included by getModelFromHomology

230. PC phospholipase D (1-18:1, 2-16:1), cell envelope, EC 3.1.4.4
   H2O + phosphatidylcholine (1-18:1, 2-16:1) => choline + H+ + phosphatidate (1-18:1, 2-16:1)  (system)
   Genes: KQC42600.1
   Note: Reaction included by getModelFromHomology

231. PA phosphatase (1-18:1, 2-16:1), ER membrane, EC 3.1.3.-, 3.1.3.4, 3.1.3.81
   H2O + phosphatidate (1-18:1, 2-16:1) => phosphate + diglyceride (1-18:1, 2-16:1)  (system)
   Genes: KQC41915.1 or KQC44507.1 or KQC44708.1
   Note: Reaction included by getModelFromHomology

232. DAG kinase (1-18:1, 2-16:1), ER membrane, EC 2.7.1.174
   CTP + diglyceride (1-18:1, 2-16:1) => CDP + H+ + phosphatidate (1-18:1, 2-16:1)  (system)
   Genes: KQC40864.1
   Note: Reaction included by getModelFromHomology

233. ethanolaminephosphotransferase (1-18:1, 2-16:1), ER membrane, EC 2.7.8.1, 2.7.8.2
   CDP-ethanolamine + diglyceride (1-18:1, 2-16:1) => CMP + H+ + phosphatidylethanolamine (1-18:1, 2-16:1)  (system)
   Genes: KQC41468.1 or KQC43452.1
   Note: Reaction included by getModelFromHomology

234. cholinephosphotransferase (1-18:1, 2-16:1), ER membrane, EC 2.7.8.1, 2.7.8.2
   CDP-choline + diglyceride (1-18:1, 2-16:1) => CMP + H+ + phosphatidylcholine (1-18:1, 2-16:1)  (system)
   Genes: KQC41468.1 or KQC43452.1
   Note: Reaction included by getModelFromHomology

235. CDP-diacylglycerol synthase (1-16:0, 2-18:1), ER membrane, EC 2.7.7.41
   CTP + H+ + phosphatidate (1-16:0, 2-18:1) <=> diphosphate + CDP-diacylglycerol (1-16:0, 2-18:1)  (system)
   Genes: KQC45446.1
   Note: Reaction included by getModelFromHomology

236. PS synthase (1-16:0, 2-18:1), ER membrane, EC 2.7.8.8
   L-serine + CDP-diacylglycerol (1-16:0, 2-18:1) => CMP + H+ + phosphatidyl-L-serine (1-16:0, 2-18:1)  (system)
   Genes: KQC44337.1
   Note: Reaction included by getModelFromHomology

237. PS decarboxylase (1-16:0, 2-18:1), mitochondrial membrane, EC 4.1.1.65
   H+ + phosphatidyl-L-serine (1-16:0, 2-18:1) => CO2 + phosphatidylethanolamine (1-16:0, 2-18:1)  (system)
   Genes: KQC41502.1 or KQC43726.1
   Note: Reaction included by getModelFromHomology

238. PE methyltransferase (1-16:0, 2-18:1), ER membrane, EC 2.1.1.17, 2.1.1.71
   S-adenosyl-L-methionine + phosphatidylethanolamine (1-16:0, 2-18:1) => H+ + S-adenosyl-L-homocysteine + phosphatidyl-N-methylethanolamine (1-16:0, 2-18:1)  (system)
   Genes: KQC42909.1 or KQC43738.1
   Note: Reaction included by getModelFromHomology

239. phosphatidyl-N-methylethanolamine methyltransferase (1-16:0, 2-18:1), ER membrane, EC 2.1.1.17, 2.1.1.71
   S-adenosyl-L-methionine + phosphatidyl-N-methylethanolamine (1-16:0, 2-18:1) => H+ + S-adenosyl-L-homocysteine + phosphatidyl-N,N-dimethylethanolamine (1-16:0, 2-18:1)  (system)
   Genes: KQC42909.1
   Note: Reaction included by getModelFromHomology

240. phosphatidyl-N,N-dimethylethanolamine methyltransferase (1-16:0, 2-18:1), ER membrane, EC 2.1.1.17, 2.1.1.71
   S-adenosyl-L-methionine + phosphatidyl-N,N-dimethylethanolamine (1-16:0, 2-18:1) => H+ + S-adenosyl-L-homocysteine + phosphatidylcholine (1-16:0, 2-18:1)  (system)
   Genes: KQC42909.1
   Note: Reaction included by getModelFromHomology

241. PC phospholipase D (1-16:0, 2-18:1), cell envelope, EC 3.1.4.4
   H2O + phosphatidylcholine (1-16:0, 2-18:1) => choline + H+ + phosphatidate (1-16:0, 2-18:1)  (system)
   Genes: KQC42600.1
   Note: Reaction included by getModelFromHomology

242. PA phosphatase (1-16:0, 2-18:1), ER membrane, EC 3.1.3.-, 3.1.3.4, 3.1.3.81
   H2O + phosphatidate (1-16:0, 2-18:1) => phosphate + diglyceride (1-16:0, 2-18:1)  (system)
   Genes: KQC41915.1 or KQC44507.1 or KQC44708.1
   Note: Reaction included by getModelFromHomology

243. DAG kinase (1-16:0, 2-18:1), ER membrane, EC 2.7.1.174
   CTP + diglyceride (1-16:0, 2-18:1) => CDP + H+ + phosphatidate (1-16:0, 2-18:1)  (system)
   Genes: KQC40864.1
   Note: Reaction included by getModelFromHomology

244. ethanolaminephosphotransferase (1-16:0, 2-18:1), ER membrane, EC 2.7.8.1, 2.7.8.2
   CDP-ethanolamine + diglyceride (1-16:0, 2-18:1) => CMP + H+ + phosphatidylethanolamine (1-16:0, 2-18:1)  (system)
   Genes: KQC41468.1 or KQC43452.1
   Note: Reaction included by getModelFromHomology

245. cholinephosphotransferase (1-16:0, 2-18:1), ER membrane, EC 2.7.8.1, 2.7.8.2
   CDP-choline + diglyceride (1-16:0, 2-18:1) => CMP + H+ + phosphatidylcholine (1-16:0, 2-18:1)  (system)
   Genes: KQC41468.1 or KQC43452.1
   Note: Reaction included by getModelFromHomology

246. CDP-diacylglycerol synthase (1-16:1, 2-18:1), ER membrane, EC 2.7.7.41
   CTP + H+ + phosphatidate (1-16:1, 2-18:1) <=> diphosphate + CDP-diacylglycerol (1-16:1, 2-18:1)  (system)
   Genes: KQC45446.1
   Note: Reaction included by getModelFromHomology

247. PS synthase (1-16:1, 2-18:1), ER membrane, EC 2.7.8.8
   L-serine + CDP-diacylglycerol (1-16:1, 2-18:1) => CMP + H+ + phosphatidyl-L-serine (1-16:1, 2-18:1)  (system)
   Genes: KQC44337.1
   Note: Reaction included by getModelFromHomology

248. PS decarboxylase (1-16:1, 2-18:1), mitochondrial membrane, EC 4.1.1.65
   H+ + phosphatidyl-L-serine (1-16:1, 2-18:1) => CO2 + phosphatidylethanolamine (1-16:1, 2-18:1)  (system)
   Genes: KQC41502.1 or KQC43726.1
   Note: Reaction included by getModelFromHomology

249. PE methyltransferase (1-16:1, 2-18:1), ER membrane, EC 2.1.1.17, 2.1.1.71
   S-adenosyl-L-methionine + phosphatidylethanolamine (1-16:1, 2-18:1) => H+ + S-adenosyl-L-homocysteine + phosphatidyl-N-methylethanolamine (1-16:1, 2-18:1)  (system)
   Genes: KQC42909.1 or KQC43738.1
   Note: Reaction included by getModelFromHomology

250. phosphatidyl-N-methylethanolamine methyltransferase (1-16:1, 2-18:1), ER membrane, EC 2.1.1.17, 2.1.1.71
   S-adenosyl-L-methionine + phosphatidyl-N-methylethanolamine (1-16:1, 2-18:1) => H+ + S-adenosyl-L-homocysteine + phosphatidyl-N,N-dimethylethanolamine (1-16:1, 2-18:1)  (system)
   Genes: KQC42909.1
   Note: Reaction included by getModelFromHomology